cl2_transposed_filled_constrained (YahyaFarooqi/AntiGEM): Valine, leucine and isoleucine degradation
Organism: Bacillus subtilis subsp. subtilis str. 168
3 reactions and 4 genes.
The model file names no subsystems; reactions are grouped by the subsystem or pathway that their identifiers have in BiGG, VMH, KEGG or MetaCyc, so a group may be only a fragment of its pathway.

1. 2-oxoisovalerate dehydrogenase (acylating; 4-methyl-2-oxopentaoate), EC 1.2.1.25
   4-Methyl-2-oxopentanoate + CoA + NAD+ <=> CO2 + Isovaleryl-CoA + NADH  (cytosol)
   Genes: bkdAA and bkdAB and bkdB and lpdV
   Rhea 25179, 25180; KEGG R01651; MetaNetX MNXR102172

2. 2-oxoisovalerate dehydrogenase (acylating; 3-methyl-2-oxobutanoate), EC 1.2.1.25
   3-Methyl-2-oxobutanoate + CoA + NAD+ => CO2 + Isobutyryl-CoA + NADH  (cytosol)
   Genes: bkdAA and bkdAB and bkdB and lpdV
   Rhea 13997, 13999; KEGG R01210; MetaNetX MNXR102173

3. 2-oxoisovalerate dehydrogenase (acylating; 3-methyl-2-oxopentanoate), EC 1.2.1.25
   (S)-3-Methyl-2-oxopentanoate + CoA + NAD+ => 2-Methylbutanoyl-CoA + CO2 + NADH  (cytosol)
   Genes: bkdAA and bkdAB and bkdB and lpdV
   Rhea 30907, 30908; MetaNetX MNXR102174